A KEGG organism pathway
Organism: Bacillus thuringiensis serovar kurstaki HD73 (Prokaryotes > Bacteria > Bacilli > Bacillus)
The steps and any description are KEGG's general ones. This genome's genes are matched to them by orthology.

Reaction sequence 1 (genes listed for only part of it):
1) GTP => Formamidopyrimidine nucleoside triphosphate. GTP + H2O <=> Formamidopyrimidine nucleoside triphosphate (R00428, EC 3.5.4.16). Catalysed by GTP cyclohydrolase IA: HD73_1740.
2) Formamidopyrimidine nucleoside triphosphate => 2,5-Diaminopyrimidine nucleoside triphosphate. Formamidopyrimidine nucleoside triphosphate + H2O <=> 2,5-Diaminopyrimidine nucleoside triphosphate + Formate (R05046, EC 3.5.4.16). Catalysed by GTP cyclohydrolase IA: HD73_1740.
3) 2,5-Diaminopyrimidine nucleoside triphosphate <=> 2,5-Diamino-6-(5'-triphosphoryl-3',4'-trihydroxy-2'-oxopentyl)-amino-4-oxopyrimidine (R05048, EC 3.5.4.16). Catalysed by GTP cyclohydrolase IA: HD73_1740.
4) 2,5-Diamino-6-(5'-triphosphoryl-3',4'-trihydroxy-2'-oxopentyl)-amino-4-oxopyrimidine => 7,8-Dihydroneopterin 3'-triphosphate. 7,8-Dihydroneopterin 3'-triphosphate + H2O <=> 2,5-Diamino-6-(5'-triphosphoryl-3',4'-trihydroxy-2'-oxopentyl)-amino-4-oxopyrimidine (R04639, EC 3.5.4.16). Catalysed by GTP cyclohydrolase IA: HD73_1740.
5) 7,8-Dihydroneopterin 3'-triphosphate => Dihydroneopterin phosphate. Reaction R04638. No gene is listed for this step.
6) Dihydroneopterin phosphate => 7,8-Dihydroneopterin. Reaction R04621. No gene is listed for this step.
- Alternative to steps 5-6: 7,8-Dihydroneopterin 3'-triphosphate => 7,8-Dihydroneopterin. 7,8-Dihydroneopterin 3'-triphosphate + 3 H2O <=> 7,8-Dihydroneopterin + 3 Orthophosphate (R04620, EC 3.1.3.1). Catalysed by alkaline phosphatase: HD73_2983, HD73_4652.
7) 7,8-Dihydroneopterin => 6-(Hydroxymethyl)-7,8-dihydropterin. 7,8-Dihydroneopterin <=> Glycolaldehyde + 6-(Hydroxymethyl)-7,8-dihydropterin (R03504, EC 4.1.2.25). Catalysed by 7,8-dihydroneopterin aldolase/epimerase/oxygenase: HD73_0072.
8) 6-(Hydroxymethyl)-7,8-dihydropterin => 6-Hydroxymethyl-7,8-dihydropterin diphosphate. ATP + 6-(Hydroxymethyl)-7,8-dihydropterin <=> AMP + 6-Hydroxymethyl-7,8-dihydropterin diphosphate (R03503, EC 2.7.6.3). Catalysed by 2-amino-4-hydroxy-6-hydroxymethyldihydropteridine diphosphokinase: HD73_0073.
9) From the product of step 7: 6-(Hydroxymethyl)-7,8-dihydropterin => Dihydropteroate. 6-(Hydroxymethyl)-7,8-dihydropterin + 4-Aminobenzoate <=> Dihydropteroate + H2O (R03066, EC 2.5.1.15). Catalysed by dihydropteroate synthase: HD73_0071.
10) From the product of step 8: 6-Hydroxymethyl-7,8-dihydropterin diphosphate => Dihydropteroate. 6-Hydroxymethyl-7,8-dihydropterin diphosphate + 4-Aminobenzoate <=> Diphosphate + Dihydropteroate (R03067, EC 2.5.1.15). Catalysed by dihydropteroate synthase: HD73_0071.
11) Dihydropteroate => Dihydrofolate. ATP + Dihydropteroate + L-Glutamate <=> ADP + Orthophosphate + Dihydrofolate (R02237, EC 6.3.2.12, 6.3.2.17). Catalysed by dihydrofolate synthase / folylpolyglutamate synthase: HD73_4764.
12) Dihydrofolate <=> Tetrahydrofolate. Tetrahydrofolate + NAD+ <=> Dihydrofolate + NADH + H+ (R00936, EC 1.5.1.3). Catalysed by dihydrofolate reductase: HD73_2478. Alternatively: Tetrahydrofolate + NADP+ <=> Dihydrofolate + NADPH + H+ (R00939, EC 1.5.1.3). Catalysed by dihydrofolate reductase: HD73_2478.

Reaction sequence 2:
1) GTP => Formamidopyrimidine nucleoside triphosphate. Reaction R00428 (HD73_1740), as in step 1 of reaction sequence 1.
2) Formamidopyrimidine nucleoside triphosphate => 2,5-Diaminopyrimidine nucleoside triphosphate. Reaction R05046 (HD73_1740), as in step 2 of reaction sequence 1.
3) 2,5-Diaminopyrimidine nucleoside triphosphate => 2,5-Diamino-6-(5'-triphosphoryl-3',4'-trihydroxy-2'-oxopentyl)-amino-4-oxopyrimidine. Reaction R05048 (HD73_1740), as in step 3 of reaction sequence 1.
4) 2,5-Diamino-6-(5'-triphosphoryl-3',4'-trihydroxy-2'-oxopentyl)-amino-4-oxopyrimidine => 7,8-Dihydroneopterin 3'-triphosphate. Reaction R04639 (HD73_1740), as in step 4 of reaction sequence 1.
5) 7,8-Dihydroneopterin 3'-triphosphate => 6-Carboxy-5,6,7,8-tetrahydropterin. 7,8-Dihydroneopterin 3'-triphosphate + H2O <=> 6-Carboxy-5,6,7,8-tetrahydropterin + Acetaldehyde + Triphosphate (R09959, EC 4.1.2.50). Catalysed by 6-pyruvoyltetrahydropterin/6-carboxytetrahydropterin synthase: HD73_1573.
6) 6-Carboxy-5,6,7,8-tetrahydropterin => 7-Carboxy-7-carbaguanine. 6-Carboxy-5,6,7,8-tetrahydropterin <=> 7-Carboxy-7-carbaguanine + Ammonia (R10002, EC 4.3.99.3). Catalysed by 7-carboxy-7-deazaguanine synthase: HD73_1574.
7) 7-Carboxy-7-carbaguanine => 7-Cyano-7-carbaguanine. 2 ATP + Ammonia + 7-Carboxy-7-carbaguanine <=> 2 AMP + 2 Diphosphate + 7-Cyano-7-carbaguanine (R09978, EC 6.3.4.20). Catalysed by 7-cyano-7-deazaguanine synthase: HD73_1572.
8) 7-Cyano-7-carbaguanine => 7-Aminomethyl-7-carbaguanine. 7-Aminomethyl-7-carbaguanine + 2 NADP+ <=> 7-Cyano-7-carbaguanine + 2 NADPH + 2 H+ (R07605, EC 1.7.1.13). Catalysed by 7-cyano-7-deazaguanine reductase: HD73_1575.

Reaction sequence 3:
1) GTP => (8S)-3',8-Cyclo-7,8-dihydroguanosine 5'-triphosphate. GTP + S-Adenosyl-L-methionine + Reduced acceptor <=> (8S)-3',8-Cyclo-7,8-dihydroguanosine 5'-triphosphate + 5'-Deoxyadenosine + L-Methionine + Acceptor (R09394, EC 4.1.99.22). Catalysed by GTP 3',8-cyclase: HD73_3841, HD73_2378, HD73_5034.
2) (8S)-3',8-Cyclo-7,8-dihydroguanosine 5'-triphosphate => Precursor Z. (8S)-3',8-Cyclo-7,8-dihydroguanosine 5'-triphosphate + H2O <=> Precursor Z + Diphosphate (R11372, EC 4.6.1.17). Catalysed by cyclic pyranopterin monophosphate synthase: HD73_5032.
3) Precursor Z => Molybdopterin. Precursor Z + 2 Thiocarboxy-[sulfur-carrier protein] <=> Molybdopterin + 2 Sulfur-carrier protein (R09395, EC 2.8.1.12). Catalysed by molybdopterin synthase catalytic subunit: HD73_3837, HD73_2381, HD73_5029.
4) Molybdopterin => Adenylated molybdopterin. ATP + Molybdopterin <=> Diphosphate + Adenylated molybdopterin (R09726, EC 2.7.7.75). Catalysed by molybdopterin adenylyltransferase: HD73_5069.
5) Adenylated molybdopterin => Molybdoenzyme molybdenum cofactor. Adenylated molybdopterin + Molybdate <=> Molybdoenzyme molybdenum cofactor + AMP + H2O (R09735, EC 2.10.1.1). Catalysed by molybdopterin molybdotransferase: HD73_3838, HD73_2380, HD73_5031.

Further reactions:
- GTP => 2,5-Diamino-6-(5-phospho-D-ribosylamino)pyrimidin-4(3H)-one. GTP + 4 H2O <=> Formate + 2,5-Diamino-6-(5-phospho-D-ribosylamino)pyrimidin-4(3H)-one + 2 Orthophosphate (R00425, EC 3.5.4.25). Catalysed by GTP cyclohydrolase II: HD73_3647; 3,4-dihydroxy 2-butanone 4-phosphate synthase / GTP cyclohydrolase II: HD73_4413.
- 7,8-Dihydroneopterin 3'-triphosphate => 6-Pyruvoyltetrahydropterin. 7,8-Dihydroneopterin 3'-triphosphate <=> 6-Pyruvoyltetrahydropterin + Triphosphate (R04286, EC 4.2.3.12). Catalysed by 6-pyruvoyltetrahydropterin/6-carboxytetrahydropterin synthase: HD73_1573.
- 7,8-Dihydroneopterin => 7,8-Dihydroxanthopterin. 7,8-Dihydroneopterin + Oxygen <=> 7,8-Dihydroxanthopterin + Formate + Glycolaldehyde (R11037, EC 1.13.11.81). Catalysed by 7,8-dihydroneopterin aldolase/epimerase/oxygenase: HD73_0072.
- 7,8-Dihydroneopterin <=> 7,8-Dihydromonapterin (R11073, EC 5.1.99.8). Catalysed by 7,8-dihydroneopterin aldolase/epimerase/oxygenase: HD73_0072.
- Dihydrofolate <=> Folate. Dihydrofolate + NAD+ <=> Folate + NADH + H+ (R02235, EC 1.5.1.3). Catalysed by dihydrofolate reductase: HD73_2478.
- Folate => Tetrahydrofolate. Tetrahydrofolate + 2 NAD+ <=> Folate + 2 NADH + 2 H+ (R00937, EC 1.5.1.3). Catalysed by dihydrofolate reductase: HD73_2478.
- Tetrahydrofolate <=> THF-L-glutamate. ATP + Tetrahydrofolate + L-Glutamate <=> ADP + Orthophosphate + THF-L-glutamate (R00942, EC 6.3.2.17). Catalysed by dihydrofolate synthase / folylpolyglutamate synthase: HD73_4764.
- Folate => Tetrahydrofolate. Tetrahydrofolate + 2 NADP+ <=> Folate + 2 NADPH + 2 H+ (R00940, EC 1.5.1.3). Catalysed by dihydrofolate reductase: HD73_2478.
- Dihydrofolate <=> Folate. Dihydrofolate + NADP+ <=> Folate + NADPH + H+ (R02236, EC 1.5.1.3). Catalysed by dihydrofolate reductase: HD73_2478.
- Tetrahydrobiopterin => 4a-Hydroxytetrahydrobiopterin. L-Phenylalanine + Tetrahydrobiopterin + Oxygen <=> L-Tyrosine + 4a-Hydroxytetrahydrobiopterin (R07211, EC 1.14.16.1). Catalysed by phenylalanine-4-hydroxylase: HD73_4665.
- 4a-Hydroxytetrahydrobiopterin => Dihydrobiopterin. 4a-Hydroxytetrahydrobiopterin <=> Dihydrobiopterin + H2O (R04734, EC 4.2.1.96). Catalysed by 4a-hydroxytetrahydrobiopterin dehydratase: HD73_4666.
- 7,8-Dihydrobiopterin => Tetrahydrobiopterin. Tetrahydrobiopterin + NADP+ <=> 7,8-Dihydrobiopterin + NADPH + H+ (R11765, EC 1.5.1.3). Catalysed by dihydrofolate reductase: HD73_2478.
- Molybdoenzyme molybdenum cofactor => Guanylyl molybdenum cofactor. Molybdoenzyme molybdenum cofactor + GTP <=> Guanylyl molybdenum cofactor + Diphosphate (R11581, EC 2.7.7.77). Catalysed by molybdenum cofactor guanylyltransferase: HD73_5068.
- 4-Amino-4-deoxychorismate => 4-Aminobenzoate. 4-Amino-4-deoxychorismate <=> 4-Aminobenzoate + Pyruvate (R05553, EC 4.1.3.38). Catalysed by 4-amino-4-deoxychorismate lyase: HD73_0070.
- Chorismate => 4-Amino-4-deoxychorismate. Chorismate + 2 L-Glutamine + H2O <=> 4-Amino-4-deoxychorismate + 2 L-Glutamate + Ammonia (R12939, EC 2.6.1.123). Catalysed by 4-amino-4-deoxychorismate synthase (2-amino-4-deoxychorismate-forming) component II: HD73_0069; 4-amino-4-deoxychorismate synthase (2-amino-4-deoxychorismate-forming) component I: HD73_0068.
- THF-polyglutamate <=> THF-polyglutamate. ATP + THF-polyglutamate(n) + L-Glutamate <=> ADP + Orthophosphate + THF-polyglutamate(n+1) (R04241, EC 6.3.2.17). Catalysed by dihydrofolate synthase / folylpolyglutamate synthase: HD73_4764.

Compounds on the reference map, across all species:
GTP; Tetrahydrofolate; 5-Phospho-alpha-D-ribose 1-diphosphate; 4-Hydroxybenzoate; Chorismate; Glycolaldehyde; Dihydrobiopterin; Tetrahydrobiopterin; Dihydrofolate; Folate; 4-Aminobenzoate; Sepiapterin; Dihydropteroate; 5,6,7,8-Tetrahydromethanopterin; 6-(Hydroxymethyl)-7,8-dihydropterin; 2,5-Diamino-6-(5-phospho-D-ribosylamino)pyrimidin-4(3H)-one; Pyrimidodiazepine; 7,8-Dihydrobiopterin; THF-polyglutamate; 6-Pyruvoyltetrahydropterin; 6-Lactoyl-5,6,7,8-tetrahydropterin; 6-Hydroxymethyl-7,8-dihydropterin diphosphate; 7,8-Dihydroneopterin; 7,8-Dihydroneopterin 3'-triphosphate; Formamidopyrimidine nucleoside triphosphate; 2,5-Diaminopyrimidine nucleoside triphosphate; Molybdopterin; Dihydroneopterin phosphate; Neopterin; 7,8-Dihydromethanopterin; 2,5-Diamino-6-(5'-triphosphoryl-3',4'-trihydroxy-2'-oxopentyl)-amino-4-oxopyrimidine; Biopterin; THF-L-glutamate; 4-Amino-4-deoxychorismate; 4a-Hydroxytetrahydrobiopterin; 7-Cyano-7-carbaguanine; 7-Aminomethyl-7-carbaguanine; Molybdoenzyme molybdenum cofactor; Precursor Z; Tetrahydrosarcinapterin; Adenylated molybdopterin; Guanylyl molybdenum cofactor; 6-Carboxy-5,6,7,8-tetrahydropterin; 7-Carboxy-7-carbaguanine; L-threo-Tetrahydrobiopterin; 4-(beta-D-Ribofuranosyl)aniline 5'-phosphate; N-[(7,8-Dihydropterin-6-yl)methyl]-4-(beta-D-ribofuranosyl)aniline 5'-phosphate; 7,8-Dihydroneopterin 2'-phosphate; 7,8-Dihydroneopterin 2',3'-cyclic phosphate; 5,6,7,8-Tetrahydromonapterin; 7,8-Dihydromonapterin; 7,8-Dihydroxanthopterin; 7,8-Dihydromonapterin 3'-triphosphate; 4-(beta-D-Ribofuranosyl)phenol 5'-phosphate; (8S)-3',8-Cyclo-7,8-dihydroguanosine 5'-triphosphate; Cytidylyl molybdenum cofactor; Thio-molybdenum cofactor; 6-(1'-Hydroxy-2'-oxopropyl)-tetrahydropterin

The pathway described above: Folate biosynthesis - Bacillus thuringiensis serovar kurstaki HD73
KEGG pathway btt00790
Class: Metabolism > Metabolism of cofactors and vitamins

Modules complete in this genome:
- Tetrahydrofolate biosynthesis, GTP => THF (M00126)
- Molybdenum cofactor biosynthesis, GTP => molybdenum cofactor (M00880)
- PreQ1 biosynthesis, GTP => 7-Aminomethyl-7-deazaguanine (M00988)

Related pathways:
- Purine metabolism; Benzoate degradation; Phenylalanine, tyrosine and tryptophan biosynthesis; One carbon pool by folate; Methane metabolism
